One subsystem of AGORA 1.03 Anaerostipes sp. 3_2_56FAA, a genome-scale metabolic model of Anaerostipes sp. 3_2_56FAA: 10 reactions and 10 genes.

- apoprotein + CoA → acyl carrier protein + H+ + adenosine 3,5-bismonophosphate(4-) in the cytosol. acyl-carrier protein synthase (EC 2.7.8.7), encoded by 665937.3.peg.1053.
- 3-methyl-2-oxobutanoate + H2O + 5,10-Methylenetetrahydrofolate → 2-Dehydropantoate + 5,6,7,8-Tetrahydrofolate in the cytosol. 3-methyl-2-oxobutanoate hydroxymethyltransferase (EC 2.1.2.11), encoded by 665937.3.peg.1871.
- 2-Dehydropantoate + H+ + NADPH ⇌ NADP+ + (R)-Pantoate in the cytosol. 2 dehydropantoate 2 reductase, encoded by 665937.3.peg.1195 or 665937.3.peg.1540 or 665937.3.peg.546.
- beta-alanine + ATP + (R)-Pantoate → AMP + H+ + (R)-Pantothenate + Diphosphate in the cytosol. pantothenate synthase (EC 6.3.2.1), encoded by 665937.3.peg.1870.
- ATP + (R)-Pantothenate → D-4-Phosphopantothenate + ADP + H+ in the cytosol. Pantothenate Kinase (EC 2.7.1.33), encoded by 665937.3.peg.2891.
- D-4-Phosphopantothenate + ATP + L-cysteine → N-((R)-4-Phosphopantothenoyl)-L-cysteine + AMP + H+ + Diphosphate in the cytosol. Phosphopantothenate-Cysteine Ligase (EC 6.3.2, 6.3.2.5), encoded by 665937.3.peg.1868.
- N-((R)-4-Phosphopantothenoyl)-L-cysteine + H+ → CO2 + Pantetheine 4-phosphate in the cytosol. Phosphopantothenoylcysteine Decarboxylase (EC 4.1.1.36), encoded by 665937.3.peg.1868.
- ATP + H+ + Pantetheine 4-phosphate → Dephospho-CoA + Diphosphate in the cytosol. Phosphopantetheine Adenylyltransferase (Ec 2.7.7.3), encoded by 665937.3.peg.2329.
- ATP + Dephospho-CoA → ADP + CoA + H+ in the cytosol. Dephospho Coenzyme A Kinase (EC 2.7.1.24), encoded by 665937.3.peg.1617.
- D-4-Phosphopantothenate + CTP + L-cysteine → N-((R)-4-Phosphopantothenoyl)-L-cysteine + CMP + H+ + Diphosphate in the cytosol. (R)-4-Phosphopantothenate:L-Cysteine Ligase Ec:6.3.2.5, encoded by 665937.3.peg.1868.

Genes: 665937.3.peg.1053, 665937.3.peg.1617, 665937.3.peg.1195, 665937.3.peg.1540, 665937.3.peg.546, 665937.3.peg.1871, 665937.3.peg.1870, 665937.3.peg.2891, 665937.3.peg.1868, 665937.3.peg.2329

Subsystem: CoA synthesis